Cardiolipin Biosynthesis CL(i-13:0/i-19:0/a-17:0/i-19:0) (SMP0059246, PW060185)

Organism: Homo sapiens
Category: Disease

Summary
Cardiolipin (CL) is an important component of the inner mitochondrial membrane where it constitutes about 20% of the total lipid composition. It is essential for the optimal function of numerous enzymes that are involved in mitochondrial energy metabolism. (Wikipedia) Cardiolipin biosynthesis occurs mainly in the mitochondria, but there also exists an alternative synthesis route for CDP-diacylglycerol that takes place in the endoplasmic reticulum. This second route may supplement this pathway. All membrane-localized enzymes are coloured dark green in the image. First, dihydroxyacetone phosphate (or glycerone phosphate) from glycolysis is used by the cytosolic enzyme glycerol-3-phosphate dehydrogenase [NAD(+)] to synthesize sn-glycerol 3-phosphate. Second, the mitochondrial outer membrane enzyme glycerol-3-phosphate acyltransferase esterifies an acyl-group to the sn-1 position of sn-glycerol 3-phosphate to form 1-acyl-sn-glycerol 3-phosphate (lysophosphatidic acid or LPA). Third, the enzyme 1-acyl-sn-glycerol-3-phosphate acyltransferase converts LPA into phosphatidic acid (PA or 1,2-diacyl-sn-glycerol 3-phosphate) by esterifying an acyl-group to the sn-2 position of the glycerol backbone. PA is then transferred to the inner mitochondrial membrane to continue cardiolipin synthesis. Fourth, magnesium-dependent phosphatidate cytidylyltransferase catalyzes the conversion of PA into CDP-diacylglycerol. Fifth, CDP-diacylglycerol--glycerol-3-phosphate 3-phosphatidyltransferase synthesizes phosphatidylglycerophosphate (PGP). Sixth, phosphatidylglycerophosphatase and protein-tyrosine phosphatase dephosphorylates PGP to form phosphatidylglycerol (PG). Last, cardiolipin synthase catalyzes the synthesis of cardiolipin by transferring a phosphatidyl group from a second CDP-diacylglycerol to PG. It requires a divalent metal cation cofactor. Newly synthesized cardiolipins undergo remodeling, a process carried out by the enzyme tafazzin. A mutated tafazzin gene disrupts this post-synthetic remodeling and causes Barth syndrome (BTHS), an X-linked human disease (PMID: 16973164). BTHS patients seem to lack acyl specificity and consequently, many potential cardiolipin species can exist (PMID: 16226238).

Reactions and transport
1. NADH + Dihydroxyacetone phosphate + Hydrogen Ion => NAD + Glycerol 3-phosphate; catalyst: Glycerol-3-phosphate dehydrogenase [NAD(+)], cytoplasmic (GPD1)
2. Isotridecanoyl-CoA + Glycerol 3-phosphate => Coenzyme A + LPA(i-13:0/0:0); catalyst: Glycerol-3-phosphate acyltransferase 1, mitochondrial (GPAM)
3. LPA(i-13:0/0:0) + Isononadecanoyl-CoA => Coenzyme A + PA(i-13:0/i-19:0); catalyst: 1-acyl-sn-glycerol-3-phosphate acyltransferase epsilon (AGPAT5)
4. Cytidine triphosphate + PA(i-13:0/i-19:0) => CDP-DG(i-13:0/i-19:0) + Pyrophosphate; catalyst: Phosphatidate cytidylyltransferase 2 (CDS2); EC 2.7.7.41
5. CDP-DG(i-13:0/i-19:0) + Glycerol 3-phosphate => PGP(i-13:0/i-19:0) + Cytidine monophosphate; catalyst: CDP-diacylglycerol--glycerol-3-phosphate 3-phosphatidyltransferase, mitochondrial (PGS1); EC 2.7.8.5
6. PGP(i-13:0/i-19:0) + Water => PG(i-13:0/i-19:0) + Phosphate; catalyst: Phosphatidylglycerophosphatase and protein-tyrosine phosphatase 1 (PTPMT1)
7. PG(i-13:0/i-19:0) + CDP-DG(a-17:0/i-19:0) => Cytidine monophosphate + CL(i-13:0/i-19:0/a-17:0/i-19:0); catalyst: Cardiolipin synthase (CRLS1)

Linked pathways
Glycolysis via Dihydroxyacetone phosphate

Proteins
Phosphatidate cytidylyltransferase 2 (CDS2, O95674); Cardiolipin synthase (CRLS1, Q9UJA2); CDP-diacylglycerol--glycerol-3-phosphate 3-phosphatidyltransferase, mitochondrial (PGS1, Q32NB8); Glycerol-3-phosphate acyltransferase 1, mitochondrial (GPAM, Q9HCL2); Glycerol-3-phosphate dehydrogenase [NAD(+)], cytoplasmic (GPD1, P21695); Phosphatidylglycerophosphatase and protein-tyrosine phosphatase 1 (PTPMT1, Q8WUK0); 1-acyl-sn-glycerol-3-phosphate acyltransferase epsilon (AGPAT5, Q9NUQ2)

Metabolites
CDP-DG(a-17:0/i-19:0); CDP-DG(i-13:0/i-19:0); CL(i-13:0/i-19:0/a-17:0/i-19:0); Coenzyme A; Cytidine monophosphate; Cytidine triphosphate; Dihydroxyacetone phosphate; Glycerol 3-phosphate; Hydrogen Ion; Isononadecanoyl-CoA; Isotridecanoyl-CoA; LPA(i-13:0/0:0); NAD; NADH; PA(i-13:0/i-19:0); PG(i-13:0/i-19:0); PGP(i-13:0/i-19:0); Phosphate; Pyrophosphate; Water

References
PMID 16678169, PMID 21173190, PMID 22409430, PMID 18238778, PMID 16460752, PMID 24549054, PMID 7772607, PMID 14702039, PMID 17974005